MetaCyc:glycolysis II (from fructose 6-phosphate) in an organism or community that the file does not name
Subsystem of Model Exported from COBRA Toolbox (emilpaulitz/PCM), a genome-scale metabolic model of an organism or community that the file does not name. It holds 10 reactions and 26 genes.

1. 2-phospho-D-glycerate hydro-lyase (phosphoenolpyruvate-forming), EC 4.2.1.11
   2-Phosphoglycerate <-> H2O, water + Phosphoenolpyruvate  (chloroplast)
   Genes: lcl_JAAGAX010000001.1_prot_KAF2325500.1_1358

2. D-Fructose-1,6-bisphosphate 1-phosphohydrolase, EC 3.1.3.11
   H2O, water + Fructose 1,6-bisphosphate -> Orthophosphate + 2 H+, proton + D-Fructose 6-phosphate  (chloroplast)
   Genes: GH714_008984

3. ATP:D-fructose-6-phosphate 1-phosphotransferase, EC 2.7.1.11
   Adenosine 5-triphosphate + H+, proton + D-Fructose 6-phosphate -> Adenosine 5-diphosphate + Fructose 1,6-bisphosphate  (chloroplast)
   Genes: lcl_JAAGAX010000002.1_prot_KAF2322138.1_176

4. ATP:3-phospho-D-glycerate 1-phosphotransferase, EC 2.7.2.3
   Adenosine 5-triphosphate + 3-Phosphoglycerate <-> Adenosine 5-diphosphate + 3-Phospho-D-glyceroyl phosphate  (chloroplast)
   Genes: GH714_039580 or lcl_JAAGAX010000004.1_prot_KAF2317691.1_635 or lcl_JAAGAX010000006.1_prot_KAF2309315.1_501 or lcl_JAAGAX010000006.1_prot_KAF2309316.1_502 or lcl_JAAGAX010000006.1_prot_KAF2309327.1_509 or lcl_JAAGAX010000006.1_prot_KAF2311261.1_3347

5. Pyr kinase, EC 2.7.1.40
   Adenosine 5-diphosphate + Phosphoenolpyruvate + H+, proton -> Adenosine 5-triphosphate + Pyruvate  (chloroplast)
   Genes: (At1g32440 and At3g22960) or (At3g22960 and lcl_JAAGAX010000005.1_prot_KAF2315524.1_2203)
   KEGG R00200

6. ATP:pyruvate,water phosphotransferase, EC 2.7.9.2
   H2O, water + Adenosine 5-triphosphate + Pyruvate -> Orthophosphate + Adenosine 5-monophosphate + Phosphoenolpyruvate + 2 H+, proton  (chloroplast)
   Genes: GRMZM2G412611_T01.CDS
   Note: Evidence and GPR from Uniprot or BRENDA

7. D-glyceraldehyde-3-phosphate:NAD+ oxidoreductase (phosphorylating), EC 1.2.1.12, 1.2.1.59
   NAD+ + Orthophosphate + Glyceraldehyde 3-phosphate <-> NADH + H+, proton + 3-Phospho-D-glyceroyl phosphate  (chloroplast)
   Genes: GH714_032738 or GH714_039589 or lcl_JAAGAX010000004.1_prot_KAF2317695.1_639

8. D-fructose-1,6-bisphosphate D-glyceraldehyde-3-phosphate-lyase (glycerone-phosphate-forming), EC 4.1.2.13
   Fructose 1,6-bisphosphate <-> 4 H+, proton + Dihydroxyacetone phosphate + Glyceraldehyde 3-phosphate  (chloroplast)
   Genes: GH714_031046 or GH714_031099 or GH714_041138 or lcl_JAAGAX010000002.1_prot_KAF2322813.1_1499 or lcl_JAAGAX010000002.1_prot_KAF2322822.1_1508 or lcl_JAAGAX010000004.1_prot_KAF2317823.1_67

9. D-glyceraldehyde-3-phosphate aldose-ketose-isomerase, EC 5.3.1.1
   Glyceraldehyde 3-phosphate <-> Dihydroxyacetone phosphate  (chloroplast)
   Genes: GH714_030890 or GH714_031114 or lcl_JAAGAX010000002.1_prot_KAF2322796.1_1467

10. D-phosphoglycerate 2,3-phosphomutase, EC 5.4.2.11, 5.4.2.12
   2-Phosphoglycerate <-> 3-Phosphoglycerate  (chloroplast)
   Genes: lcl_JAAGAX010000010.1_prot_KAF2299641.1_2059